Cardiolipin Biosynthesis CL(i-14:0/17:0/18:0/i-18:0) (PW323131)

Organism: Mus musculus
Category: Metabolic
Propagated by homology from PW239158

Description:
Cardiolipin (CL) is an important component of the inner mitochondrial membrane where it constitutes about 20% of the total lipid composition. It is essential for the optimal function of numerous enzymes that are involved in mitochondrial energy metabolism (Wikipedia). Cardiolipin biosynthesis occurs mainly in the mitochondria, but there also exists an alternative synthesis route for CDP-diacylglycerol that takes place in the endoplasmic reticulum. This second route may supplement this pathway. All membrane-localized enzymes are coloured dark green in the image. First, dihydroxyacetone phosphate (or glycerone phosphate) from glycolysis is used by the cytosolic enzyme glycerol-3-phosphate dehydrogenase [NAD(+)] to synthesize sn-glycerol 3-phosphate. Second, the mitochondrial outer membrane enzyme glycerol-3-phosphate acyltransferase esterifies an acyl-group to the sn-1 position of sn-glycerol 3-phosphate to form 1-acyl-sn-glycerol 3-phosphate (lysophosphatidic acid or LPA). Third, the enzyme 1-acyl-sn-glycerol-3-phosphate acyltransferase converts LPA into phosphatidic acid (PA or 1,2-diacyl-sn-glycerol 3-phosphate) by esterifying an acyl-group to the sn-2 position of the glycerol backbone. PA is then transferred to the inner mitochondrial membrane to continue cardiolipin synthesis. Fourth, magnesium-dependent phosphatidate cytidylyltransferase catalyzes the conversion of PA into CDP-diacylglycerol. Fifth, CDP-diacylglycerol--glycerol-3-phosphate 3-phosphatidyltransferase synthesizes phosphatidylglycerophosphate (PGP). Sixth, phosphatidylglycerophosphatase and protein-tyrosine phosphatase dephosphorylates PGP to form phosphatidylglycerol (PG). Last, cardiolipin synthase catalyzes the synthesis of cardiolipin by transferring a phosphatidyl group from a second CDP-diacylglycerol to PG. It requires a divalent metal cation cofactor.

Reactions among these elements:
1. Dihydroxyacetone phosphate + NADH => Glycerol 3-phosphate + NAD; enzyme: Glycerol-3-phosphate dehydrogenase [NAD(+)], cytoplasmic (Gpd1)
2. Isotetradecanoyl-CoA + Glycerol 3-phosphate => Coenzyme A + LysoPA(i-14:0/0:0); enzyme: Glycerol-3-phosphate acyltransferase

Proteins:
Glycerol-3-phosphate dehydrogenase [NAD(+)], cytoplasmic (Gpd1, P13707); Glycerol-3-phosphate dehydrogenase [NAD(+)], cytoplasmic (Gpd1, Q5DTS5); 1-Acyl-sn-glycerol-3-phosphate acyltransferase epsilon (Agpat5, Q9D1E8); 1-acyl-sn-glycerol-3-phosphate acyltransferase epsilon (Agpat5, Q8CGN6); Phosphatidate cytidylyltransferase 2 (Cds2, Q99L43); Phosphatidate cytidylyltransferase 2 (Cds2, Q6NSU1); CDP-diacylglycerol--glycerol-3-phosphate 3-phosphatidyltransferase, mitochondrial (Pgs1, Q8BHF7); CDP-diacylglycerol--glycerol-3-phosphate 3-phosphatidyltransferase, mitochondrial (Pgs1, Q8R4R7); Phosphatidylglycerophosphatase and protein-tyrosine phosphatase 1 (Ptpmt1, Q66GT5); Phosphatidylglycerophosphatase and protein-tyrosine phosphatase 1 (Ptpmt1, Q9D622); Glycerol-3-phosphate acyltransferase; Cardiolipin synthase

Genes in the diagram:
Gpam, Crls1

Metabolites:
Coenzyme A; Cytidine monophosphate; Cytidine triphosphate; Dihydroxyacetone phosphate; Glycerol 3-phosphate; Heptadecanoyl-CoA; Hydrogen Ion; Isotetradecanoyl-CoA; LysoPA(i-14:0/0:0); NAD; NADH; PG(16:0/16:0); Phosphate; Pyrophosphate; Water